Microbial metabolism in diverse environments - Dyadobacter fanqingshengii (part 1 of 2)
KEGG pathway dfq01120
Organism: Dyadobacter fanqingshengii (Prokaryotes > Bacteria > Bacteroidota > Dyadobacter)
The steps and any description are KEGG's general ones. This genome's genes are matched to them by orthology.
Class: Pathway map

Pentose phosphate pathway (Pentose phosphate cycle) (module M00004, complete in this genome)
1. beta-D-Glucose 6-phosphate <=> D-Glucono-1,5-lactone 6-phosphate. beta-D-Glucose 6-phosphate + NADP+ <=> D-Glucono-1,5-lactone 6-phosphate + NADPH + H+ (R02736, EC 1.1.1.363, 1.1.1.49). Catalysed by glucose-6-phosphate 1-dehydrogenase: zwf (NFI81_12590). Alternatively: beta-D-Glucose 6-phosphate + NAD+ <=> D-Glucono-1,5-lactone 6-phosphate + NADH + H+ (R10907, EC 1.1.1.363). Catalysed by glucose-6-phosphate 1-dehydrogenase: zwf.
2. D-Glucono-1,5-lactone 6-phosphate <=> 6-Phospho-D-gluconate. D-Glucono-1,5-lactone 6-phosphate + H2O <=> 6-Phospho-D-gluconate (R02035, EC 3.1.1.31). Catalysed by 6-phosphogluconolactonase: pgl (NFI81_12585); 6-phosphogluconolactonase: NFI81_09465, NFI81_23010.
3. 6-Phospho-D-gluconate <=> D-Ribulose 5-phosphate. 6-Phospho-D-gluconate + NADP+ <=> D-Ribulose 5-phosphate + CO2 + NADPH + H+ (R01528, EC 1.1.1.44). Catalysed by 6-phosphogluconate dehydrogenase: gndA (NFI81_12595). Alternatively: 6-Phospho-D-gluconate + NAD+ <=> D-Ribulose 5-phosphate + CO2 + NADH + H+ (R10221, EC 1.1.1.343). Catalysed by 6-phosphogluconate dehydrogenase: gndA.
4. D-Ribulose 5-phosphate <=> D-Xylulose 5-phosphate (R01529, EC 5.1.3.1). Catalysed by ribulose-phosphate 3-epimerase: rpe (NFI81_12880).
5. From the product of step 3: D-Ribulose 5-phosphate <=> D-Ribose 5-phosphate. D-Ribose 5-phosphate <=> D-Ribulose 5-phosphate (R01056, EC 5.3.1.6). Catalysed by ribose 5-phosphate isomerase B: NFI81_01870, rpiB (NFI81_13970).
6. D-Ribose 5-phosphate + D-Xylulose 5-phosphate <=> Sedoheptulose 7-phosphate + D-Glyceraldehyde 3-phosphate. Sedoheptulose 7-phosphate + D-Glyceraldehyde 3-phosphate <=> D-Ribose 5-phosphate + D-Xylulose 5-phosphate (R01641, EC 2.2.1.1). Catalysed by transketolase: NFI81_07995, NFI81_08000, NFI81_12900, NFI81_12910, NFI81_23855, NFI81_23860.
7. Sedoheptulose 7-phosphate + D-Glyceraldehyde 3-phosphate <=> D-Erythrose 4-phosphate + D-Fructose 6-phosphate (R08575, EC 2.2.1.2). Catalysed by transaldolase: tal (NFI81_00635), fsa (NFI81_13175).
8. D-Erythrose 4-phosphate + D-Xylulose 5-phosphate <=> D-Fructose 6-phosphate + D-Glyceraldehyde 3-phosphate. D-Fructose 6-phosphate + D-Glyceraldehyde 3-phosphate <=> D-Erythrose 4-phosphate + D-Xylulose 5-phosphate (R01067, EC 2.2.1.1). Catalysed by transketolase: NFI81_07995, NFI81_08000, NFI81_12900, NFI81_12910, NFI81_23855, NFI81_23860.
9. D-Fructose 6-phosphate <=> alpha-D-Glucose 6-phosphate. alpha-D-Glucose 6-phosphate <=> D-Fructose 6-phosphate (R13199, EC 5.3.1.9). Catalysed by glucose-6-phosphate isomerase: pgi (NFI81_07625).
10. alpha-D-Glucose 6-phosphate <=> beta-D-Glucose 6-phosphate (R02739, EC 5.3.1.9). Catalysed by glucose-6-phosphate isomerase: pgi.

Galacturonate degradation, bacteria, galacturonate => pyruvate + glyceraldehyde-3P (module M00631, complete in this genome)
1. D-Galacturonate <=> D-Tagaturonate (R01983, EC 5.3.1.12). Catalysed by glucuronate isomerase: uxaC (NFI81_17835).
2. D-Tagaturonate <=> D-Altronate. D-Altronate + NAD+ <=> D-Tagaturonate + NADH + H+ (R02555, EC 1.1.1.58). Catalysed by tagaturonate reductase: NFI81_17810, NFI81_24285.
3. D-Altronate <=> 2-Dehydro-3-deoxy-D-gluconate. D-Altronate <=> 2-Dehydro-3-deoxy-D-gluconate + H2O (R01540, EC 4.2.1.7). Catalysed by altronate hydrolase: NFI81_25910.
4. 2-Dehydro-3-deoxy-D-gluconate <=> 2-Dehydro-3-deoxy-6-phospho-D-gluconate. ATP + 2-Dehydro-3-deoxy-D-gluconate <=> ADP + 2-Dehydro-3-deoxy-6-phospho-D-gluconate (R01541, EC 2.7.1.45). Catalysed by 2-dehydro-3-deoxygluconokinase: NFI81_17830.
5. 2-Dehydro-3-deoxy-6-phospho-D-gluconate <=> Pyruvate + D-Glyceraldehyde 3-phosphate. 2-Dehydro-3-deoxy-6-phospho-D-gluconate <=> D-Glyceraldehyde 3-phosphate + Pyruvate (R05605, EC 4.1.2.14). Catalysed by 2-dehydro-3-deoxyphosphogluconate aldolase / (4S)-4-hydroxy-2-oxoglutarate aldolase: NFI81_01200, NFI81_17825.

Phosphate acetyltransferase-acetate kinase pathway, acetyl-CoA => acetate (module M00579, complete in this genome)
1. Acetyl-CoA <=> Acetyl phosphate. Acetyl-CoA + Orthophosphate <=> CoA + Acetyl phosphate (R00230, EC 2.3.1.8). Catalysed by phosphate acetyltransferase: pta (NFI81_25700).
2. Acetyl phosphate <=> Acetate. ATP + Acetate <=> ADP + Acetyl phosphate (R00315, EC 2.7.2.1). Catalysed by acetate kinase: NFI81_25705.

CAM (Crassulacean acid metabolism), dark (module M00168, complete in this genome)
1. Phosphoenolpyruvate + CO2 <=> Oxaloacetate. Orthophosphate + Oxaloacetate <=> H2O + Phosphoenolpyruvate + CO2 (R00345, EC 4.1.1.31). Catalysed by phosphoenolpyruvate carboxylase: NFI81_19005.
2. Oxaloacetate <=> (S)-Malate. (S)-Malate + NAD+ <=> Oxaloacetate + NADH + H+ (R00342, EC 1.1.1.37). Catalysed by malate dehydrogenase: mdh (NFI81_16015).

Reductive pentose phosphate cycle (Calvin cycle) (module M00165, partly present)
1. CO2 + D-Ribulose 1,5-bisphosphate <=> 3-Phospho-D-glycerate. Reaction R00024. No gene is listed for this step.
2. 3-Phospho-D-glycerate <=> 3-Phospho-D-glyceroyl phosphate. ATP + 3-Phospho-D-glycerate <=> ADP + 3-Phospho-D-glyceroyl phosphate (R01512, EC 2.7.2.3). Catalysed by phosphoglycerate kinase: NFI81_24980.
3. 3-Phospho-D-glyceroyl phosphate <=> D-Glyceraldehyde 3-phosphate. D-Glyceraldehyde 3-phosphate + Orthophosphate + NAD+ <=> 3-Phospho-D-glyceroyl phosphate + NADH + H+ (R01061, EC 1.2.1.12). Catalysed by glyceraldehyde 3-phosphate dehydrogenase (phosphorylating): gap (NFI81_05820), NFI81_10385.
4. D-Glyceraldehyde 3-phosphate <=> Glycerone phosphate (R01015, EC 5.3.1.1). Catalysed by triosephosphate isomerase (TIM): tpiA (NFI81_19275).
5. D-Glyceraldehyde 3-phosphate + Glycerone phosphate <=> D-Fructose 1,6-bisphosphate. D-Fructose 1,6-bisphosphate <=> Glycerone phosphate + D-Glyceraldehyde 3-phosphate (R01068, EC 4.1.2.13). Catalysed by fructose-bisphosphate aldolase, class II: NFI81_10825, fbaA (NFI81_25045).
6. D-Fructose 1,6-bisphosphate <=> D-Fructose 6-phosphate. D-Fructose 1,6-bisphosphate + H2O <=> D-Fructose 6-phosphate + Orthophosphate (R00762, EC 3.1.3.11). Catalysed by fructose-1,6-bisphosphatase I: fbp (NFI81_07965).
7. D-Fructose 6-phosphate + D-Glyceraldehyde 3-phosphate <=> D-Erythrose 4-phosphate + D-Xylulose 5-phosphate. Reaction R01067 (NFI81_07995, NFI81_08000, NFI81_12900, NFI81_12910, NFI81_23855, NFI81_23860), as in step 8 of module M00004.
8. D-Erythrose 4-phosphate + Glycerone phosphate <=> Sedoheptulose 1,7-bisphosphate. Sedoheptulose 1,7-bisphosphate <=> Glycerone phosphate + D-Erythrose 4-phosphate (R01829, EC 4.1.2.13). Catalysed by fructose-bisphosphate aldolase, class II: NFI81_10825, fbaA.
9. From the product of step 7: D-Erythrose 4-phosphate + D-Fructose 6-phosphate <=> Sedoheptulose 7-phosphate + D-Glyceraldehyde 3-phosphate. Reaction R08575 (tal, fsa), as in step 7 of module M00004.
10. From the product of step 8: Sedoheptulose 1,7-bisphosphate <=> Sedoheptulose 7-phosphate. Reaction R01845. No gene is listed for this step.
11. Sedoheptulose 7-phosphate + D-Glyceraldehyde 3-phosphate <=> D-Ribose 5-phosphate + D-Xylulose 5-phosphate. Reaction R01641 (NFI81_07995, NFI81_08000, NFI81_12900, NFI81_12910, NFI81_23855, NFI81_23860), as in step 6 of module M00004.
12. D-Ribose 5-phosphate <=> D-Ribulose 5-phosphate. Reaction R01056 (NFI81_01870, rpiB), as in step 5 of module M00004.
13. From the product of step 11: D-Xylulose 5-phosphate <=> D-Ribulose 5-phosphate. Reaction R01529 (rpe), as in step 4 of module M00004.
14. D-Ribulose 5-phosphate <=> D-Ribulose 1,5-bisphosphate. Reaction R01523. No gene is listed for this step.

Reductive citrate cycle (Arnon-Buchanan cycle) (module M00173, partly present)
1. Acetyl-CoA <=> Pyruvate. Reaction R01196 or R10866. No gene is listed for this step.
2. Pyruvate <=> Phosphoenolpyruvate. Reaction R00199 or R00206. No gene is listed for this step.
3. Phosphoenolpyruvate <=> Oxaloacetate. Reaction R00345 (NFI81_19005), as in step 1 of module M00168.
4. Oxaloacetate <=> (S)-Malate. Reaction R00342 (mdh), as in step 2 of module M00168.
5. (S)-Malate <=> Fumarate. (S)-Malate <=> Fumarate + H2O (R01082, EC 4.2.1.2). Catalysed by fumarate hydratase, class II: fumC (NFI81_24415).
6. Fumarate <=> Succinate. Quinone + Succinate <=> Hydroquinone + Fumarate (R02164, EC 1.3.5.1). Catalysed by succinate dehydrogenase flavoprotein subunit: NFI81_18615; succinate dehydrogenase iron-sulfur subunit: NFI81_18610; succinate dehydrogenase cytochrome b subunit: NFI81_18620.
7. Succinate <=> Succinyl-CoA. ATP + Succinate + CoA <=> ADP + Orthophosphate + Succinyl-CoA (R00405, EC 6.2.1.5). Catalysed by succinyl-CoA synthetase alpha subunit: sucD (NFI81_23965); succinyl-CoA synthetase beta subunit: sucC (NFI81_24815).
8. Succinyl-CoA <=> 2-Oxoglutarate. Reaction R01197. No gene is listed for this step.
9. 2-Oxoglutarate <=> Isocitrate. Isocitrate + NADP+ <=> 2-Oxoglutarate + CO2 + NADPH + H+ (R00267, EC 1.1.1.42). Catalysed by isocitrate dehydrogenase: NFI81_20000.
10. Isocitrate <=> cis-Aconitate. Isocitrate <=> cis-Aconitate + H2O (R01900, EC 4.2.1.3). Catalysed by aconitate hydratase: NFI81_07510; aconitate hydratase 2 / 2-methylisocitrate dehydratase: NFI81_07515.
11. cis-Aconitate <=> Citrate. Citrate <=> cis-Aconitate + H2O (R01325, EC 4.2.1.3). Catalysed by aconitate hydratase: NFI81_07510; aconitate hydratase 2 / 2-methylisocitrate dehydratase: NFI81_07515.
12. Citrate <=> (3S)-Citryl-CoA. Reaction R01322. No gene is listed for this step.
13. (3S)-Citryl-CoA <=> Oxaloacetate + Acetyl-CoA. Reaction R00354. No gene is listed for this step.

Formaldehyde assimilation, serine pathway (module M00346, partly present)
1. Glycine <=> L-Serine. 5,10-Methylenetetrahydrofolate + Glycine + H2O <=> Tetrahydrofolate + L-Serine (R00945, EC 2.1.2.1). Catalysed by glycine hydroxymethyltransferase: NFI81_19590.
2. L-Serine <=> Hydroxypyruvate. Reaction R00588. No gene is listed for this step.
3. Hydroxypyruvate <=> D-Glycerate. D-Glycerate + NAD+ <=> Hydroxypyruvate + NADH + H+ (R01388, EC 1.1.1.29). Catalysed by glycerate dehydrogenase: NFI81_17130.
4. D-Glycerate <=> 2-Phospho-D-glycerate. D-Glycerate + ATP <=> 2-Phospho-D-glycerate + ADP (R08572, EC 2.7.1.165). Catalysed by glycerate 2-kinase: NFI81_13250.
5. 2-Phospho-D-glycerate <=> Phosphoenolpyruvate. 2-Phospho-D-glycerate <=> Phosphoenolpyruvate + H2O (R00658, EC 4.2.1.11). Catalysed by enolase 1/2/3: eno (NFI81_16450).
6. Phosphoenolpyruvate <=> Oxaloacetate. Reaction R00345 (NFI81_19005), as in step 1 of module M00168.
7. Oxaloacetate <=> (S)-Malate. Reaction R00342 (mdh), as in step 2 of module M00168.
8. (S)-Malate <=> L-Malyl-CoA. Reaction R01256. No gene is listed for this step.
9. L-Malyl-CoA <=> Glyoxylate. Reaction R00473. No gene is listed for this step.
10. Glyoxylate <=> Glycine. Reaction R00588. No gene is listed for this step.

Methylcitrate cycle (module M00982, partly present)
1. Oxaloacetate + Propanoyl-CoA <=> 2-Methylcitrate. Reaction R00931. No gene is listed for this step.
2. 2-Methylcitrate <=> 2-Methyl-trans-aconitate. Reaction R11263. No gene is listed for this step.
3. 2-Methyl-trans-aconitate <=> (Z)-But-2-ene-1,2,3-tricarboxylate. Reaction R11264. No gene is listed for this step.
4. (Z)-But-2-ene-1,2,3-tricarboxylate <=> (2S,3R)-3-Hydroxybutane-1,2,3-tricarboxylate. (2S,3R)-3-Hydroxybutane-1,2,3-tricarboxylate <=> (Z)-But-2-ene-1,2,3-tricarboxylate + H2O (R04425, EC 4.2.1.99). Catalysed by aconitate hydratase 2 / 2-methylisocitrate dehydratase: NFI81_07515.
5. (2S,3R)-3-Hydroxybutane-1,2,3-tricarboxylate <=> Succinate. Reaction R00409. No gene is listed for this step.
6. Succinate <=> Fumarate. Reaction R02164 (NFI81_18615, NFI81_18610, NFI81_18620), as in step 6 of module M00173.
7. Fumarate <=> (S)-Malate. Reaction R01082 (fumC), as in step 5 of module M00173.
8. (S)-Malate <=> Oxaloacetate. Reaction R00342 (mdh), as in step 2 of module M00168. Alternatively: (S)-Malate + Quinone <=> Oxaloacetate + Hydroquinone (R00361, EC 1.1.5.4). Catalysed by malate dehydrogenase (quinone): NFI81_15650.

Assimilatory sulfate reduction, sulfate => H2S (module M00176, partly present)
1. Sulfate <=> Adenylyl sulfate. ATP + Sulfate <=> Diphosphate + Adenylyl sulfate (R00529, EC 2.7.7.4). Catalysed by sulfate adenylyltransferase subunit 1: NFI81_25410; sulfate adenylyltransferase subunit 2: cysD (NFI81_25415).
2. Adenylyl sulfate <=> 3'-Phosphoadenylyl sulfate. Reaction R00509. No gene is listed for this step.
3. 3'-Phosphoadenylyl sulfate <=> Sulfite. Thioredoxin + 3'-Phosphoadenylyl sulfate <=> Thioredoxin disulfide + Sulfite + Adenosine 3',5'-bisphosphate (R02021, EC 1.8.4.8). Catalysed by phosphoadenosine phosphosulfate reductase: NFI81_25420.
4. Sulfite <=> Hydrogen sulfide. Hydrogen sulfide + 3 NADP+ + 3 H2O <=> Sulfite + 3 NADPH + 3 H+ (R00858, EC 1.8.1.2). Catalysed by sulfite reductase (NADPH) flavoprotein alpha-component: NFI81_11710. Alternatively: Hydrogen sulfide + 6 Oxidized ferredoxin + 3 H2O <=> Sulfite + 6 Reduced ferredoxin + 6 H+ (R00859, EC 1.8.7.1). Catalysed by sulfite reductase (ferredoxin): NFI81_25405.

Coenzyme M biosynthesis (module M00358, partly present)
1. Phosphoenolpyruvate <=> (2R)-O-Phospho-3-sulfolactate. (2R)-O-Phospho-3-sulfolactate <=> Sulfite + Phosphoenolpyruvate (R07476, EC 4.4.1.19). Catalysed by phosphosulfolactate synthase: NFI81_16085.
2. (2R)-O-Phospho-3-sulfolactate <=> (2R)-3-Sulfolactate. (2R)-O-Phospho-3-sulfolactate + H2O <=> (2R)-3-Sulfolactate + Orthophosphate (R05789, EC 3.1.3.71). Catalysed by 2-phosphosulfolactate phosphatase: NFI81_15600.
3. (2R)-3-Sulfolactate <=> 3-Sulfopyruvate. (2R)-3-Sulfolactate + NAD+ <=> 3-Sulfopyruvate + NADH + H+ (R07136, EC 1.1.1.337, 1.1.1.37). Catalysed by malate dehydrogenase: mdh; L-2-hydroxycarboxylate dehydrogenase (NAD+): NFI81_13340.
4. 3-Sulfopyruvate <=> Sulfoacetaldehyde. Reaction R05774. No gene is listed for this step.
5. Sulfoacetaldehyde <=> Coenzyme M. Reaction R09153. No gene is listed for this step.

Assimilatory nitrate reduction, nitrate => ammonia (module M00531, partly present)
1. Nitrate <=> Nitrite. Nitrite + H2O + 2 Oxidized ferredoxin <=> Nitrate + 2 Reduced ferredoxin (R00791, EC 1.7.7.2). Catalysed by ferredoxin-nitrate reductase: NFI81_07900.
2. Nitrite <=> Ammonia. Ammonia + 3 NAD+ + 2 H2O <=> Nitrite + 3 NADH + 3 H+ (R00787, EC 1.7.1.15). Catalysed by nitrite reductase (NADH) large subunit: nirB (NFI81_07880); nitrite reductase (NADH) small subunit: nirD (NFI81_07875).

Further reactions
Acetyl-CoA <=> Malonyl-CoA. ATP + Acetyl-CoA + HCO3- <=> ADP + Orthophosphate + Malonyl-CoA (R00742, EC 6.4.1.2). Catalysed by acetyl-CoA carboxylase, biotin carboxylase subunit: accC (NFI81_17705); acetyl-CoA carboxylase carboxyl transferase subunit alpha: NFI81_11130; acetyl-CoA carboxylase carboxyl transferase subunit beta: accD (NFI81_21045); acetyl-CoA carboxylase biotin carboxyl carrier protein: accB (NFI81_17700).
Propanoyl-CoA <=> (S)-Methylmalonyl-CoA. ATP + Propanoyl-CoA + HCO3- <=> ADP + Orthophosphate + (S)-Methylmalonyl-CoA (R01859, EC 6.4.1.3). Catalysed by propionyl-CoA carboxylase beta subunit: NFI81_23665.
(S)-Methylmalonyl-CoA <=> (R)-Methylmalonyl-CoA. (R)-Methylmalonyl-CoA <=> (S)-Methylmalonyl-CoA (R02765, EC 5.1.99.1). Catalysed by methylmalonyl-CoA/ethylmalonyl-CoA epimerase: mce (NFI81_22625).
(R)-Methylmalonyl-CoA <=> Succinyl-CoA (R00833, EC 5.4.99.2). Catalysed by methylmalonyl-CoA mutase: scpA (NFI81_26225), NFI81_26230.
(S)-3-Hydroxybutanoyl-CoA <=> Acetoacetyl-CoA. (S)-3-Hydroxybutanoyl-CoA + NAD+ <=> Acetoacetyl-CoA + NADH + H+ (R01975, EC 1.1.1.35). Catalysed by 3-hydroxyacyl-CoA dehydrogenase: NFI81_20450.
Acetoacetyl-CoA <=> Acetyl-CoA. 2 Acetyl-CoA <=> CoA + Acetoacetyl-CoA (R00238, EC 2.3.1.16, 2.3.1.9). Catalysed by acetyl-CoA C-acetyltransferase: NFI81_09440; acetyl-CoA acyltransferase: NFI81_20575.
Catechol <=> 2-Hydroxymuconate semialdehyde. Catechol + Oxygen <=> 2-Hydroxymuconate semialdehyde (R00816, EC 1.13.11.2). Catalysed by catechol 2,3-dioxygenase: NFI81_01935.
2-Hydroxymuconate <=> gamma-Oxalocrotonate (R03966, EC 5.3.2.6). Catalysed by 4-oxalocrotonate tautomerase: NFI81_04650.
4-Methylcatechol <=> 2-Hydroxy-5-methyl-cis,cis-muconic semialdehyde. 4-Methylcatechol + Oxygen <=> 2-Hydroxy-5-methyl-cis,cis-muconic semialdehyde (R05295, EC 1.13.11.2). Catalysed by catechol 2,3-dioxygenase: NFI81_01935.
2-Hydroxy-5-methyl-cis,cis-muconate <=> 2-Oxo-5-methyl-cis-muconate (R05389, EC 5.3.2.6). Catalysed by 4-oxalocrotonate tautomerase: NFI81_04650.
(2S)-Ethylmalonyl-CoA <=> (2R)-Ethylmalonyl-CoA (R09979, EC 5.1.99.1). Catalysed by methylmalonyl-CoA/ethylmalonyl-CoA epimerase: mce.
Oxaloacetate + Acetyl-CoA <=> Citrate. Citrate + CoA <=> Acetyl-CoA + H2O + Oxaloacetate (R00351, EC 2.3.3.1). Catalysed by citrate synthase: NFI81_06545.
Isocitrate <=> Oxalosuccinate. Isocitrate + NADP+ <=> Oxalosuccinate + NADPH + H+ (R01899, EC 1.1.1.42). Catalysed by isocitrate dehydrogenase: NFI81_20000.
Oxalosuccinate <=> 2-Oxoglutarate. Oxalosuccinate <=> 2-Oxoglutarate + CO2 (R00268, EC 1.1.1.42). Catalysed by isocitrate dehydrogenase: NFI81_20000.
2-Oxoglutarate <=> L-Glutamate. L-Glutamate + NADP+ + H2O <=> 2-Oxoglutarate + Ammonia + NADPH + H+ (R00248, EC 1.4.1.13, 1.4.1.3). Catalysed by glutamate dehydrogenase (NAD(P)+): NFI81_21585; glutamate synthase (NADPH) large chain: gltB (NFI81_10180); glutamate synthase (NADPH) small chain: NFI81_10185.
(S)-2-Hydroxyglutarate <=> 2-Oxoglutarate. (S)-2-Hydroxyglutarate + Quinone <=> 2-Oxoglutarate + Hydroquinone (R12217, EC 1.1.5.13). Catalysed by (S)-2-hydroxyglutarate dehydrogenase: lhgO (NFI81_20685).
Glutaryl-CoA <=> Crotonoyl-CoA. Glutaryl-CoA + Electron-transferring flavoprotein <=> Crotonoyl-CoA + Reduced electron-transferring flavoprotein + CO2 (R02488, EC 1.3.8.6). Catalysed by glutaryl-CoA dehydrogenase: NFI81_10870, NFI81_25305.
L-2-Aminoadipate 6-semialdehyde <=> L-2-Aminoadipate (R13037). Catalysed by L-aminoadipate-semialdehyde dehydrogenase: NFI81_13230.
Phenylacetic acid <=> Phenylacetyl-CoA. ATP + Phenylacetic acid + CoA <=> AMP + Diphosphate + Phenylacetyl-CoA (R02539, EC 6.2.1.30). Catalysed by phenylacetate-CoA ligase: NFI81_26155.
Phenylacetyl-CoA <=> 2-(1,2-Epoxy-1,2-dihydrophenyl)acetyl-CoA. Phenylacetyl-CoA + Oxygen + NADPH + H+ <=> 2-(1,2-Epoxy-1,2-dihydrophenyl)acetyl-CoA + H2O + NADP+ (R09838, EC 1.14.13.149). Catalysed by ring-1,2-phenylacetyl-CoA epoxidase subunit PaaE: NFI81_13940, NFI81_20020.
2-(1,2-Epoxy-1,2-dihydrophenyl)acetyl-CoA <=> 2-Oxepin-2(3H)-ylideneacetyl-CoA (R09837, EC 5.3.3.18). Catalysed by 2-(1,2-epoxy-1,2-dihydrophenyl)acetyl-CoA isomerase: NFI81_17275.
3-Oxo-5,6-dehydrosuberyl-CoA <=> 5-Carboxy-2-pentenoyl-CoA. 3-Oxo-5,6-dehydrosuberyl-CoA + CoA <=> 5-Carboxy-2-pentenoyl-CoA + Acetyl-CoA (R09839, EC 2.3.1.223). Catalysed by 2-(1,2-epoxy-1,2-dihydrophenyl)acetyl-CoA isomerase: NFI81_17275.
(3S)-3-Hydroxyadipyl-CoA <=> 3-Oxoadipyl-CoA. (3S)-3-Hydroxyadipyl-CoA + NAD+ <=> 3-Oxoadipyl-CoA + NADH + H+ (R06941, EC 1.1.1.157). Catalysed by 3-hydroxybutyryl-CoA dehydrogenase: NFI81_11020.
3-Oxoadipyl-CoA <=> Succinyl-CoA. Succinyl-CoA + Acetyl-CoA <=> CoA + 3-Oxoadipyl-CoA (R00829, EC 2.3.1.16). Catalysed by acetyl-CoA acyltransferase: NFI81_20575.
Coenzyme M 7-mercaptoheptanoylthreonine-phosphate heterodisulfide <=> Coenzyme B + Coenzyme M. Coenzyme M 7-mercaptoheptanoylthreonine-phosphate heterodisulfide + Dihydromethanophenazine <=> Coenzyme B + Coenzyme M + Methanophenazine (R04540, EC 1.8.98.1). Catalysed by heterodisulfide reductase subunit D: NFI81_18395.
Acetate <=> Acetyl-CoA. ATP + Acetate + CoA <=> AMP + Diphosphate + Acetyl-CoA (R00235, EC 6.2.1.1). Catalysed by acetyl-CoA synthetase: acs (NFI81_13425).
10-Formyltetrahydrofolate <=> 5,10-Methenyltetrahydrofolate. 5,10-Methenyltetrahydrofolate + H2O <=> 10-Formyltetrahydrofolate + H+ (R01655, EC 3.5.4.9). Catalysed by methylenetetrahydrofolate dehydrogenase (NADP+) / methenyltetrahydrofolate cyclohydrolase: NFI81_07530.
5,10-Methenyltetrahydrofolate <=> 5,10-Methylenetetrahydrofolate. 5,10-Methylenetetrahydrofolate + NADP+ <=> 5,10-Methenyltetrahydrofolate + NADPH (R01220, EC 1.5.1.5). Catalysed by methylenetetrahydrofolate dehydrogenase (NADP+) / methenyltetrahydrofolate cyclohydrolase: NFI81_07530.
5,10-Methylenetetrahydrofolate <=> 5-Methyltetrahydrofolate. 5-Methyltetrahydrofolate + NAD+ <=> 5,10-Methylenetetrahydrofolate + NADH + H+ (R07168, EC 1.5.1.54). Catalysed by methylenetetrahydrofolate reductase (NADH): metF (NFI81_25240).
Nicotinate <=> 6-Hydroxynicotinate. Nicotinate + H2O + 2 Ferricytochrome <=> 6-Hydroxynicotinate + 2 Ferrocytochrome + 2 H+ (R09473, EC 1.17.2.1). Catalysed by nicotinate dehydrogenase subunit A: NFI81_22060; nicotinate dehydrogenase subunit B: NFI81_22065.
D-Galactonate <=> 2-Dehydro-3-deoxy-D-galactonate. D-Galactonate <=> 2-Dehydro-3-deoxy-D-galactonate + H2O (R03033, EC 4.2.1.6). Catalysed by galactonate dehydratase: dgoD (NFI81_01175), dgoD (NFI81_04475).
L-Aspartate <=> 4-Phospho-L-aspartate. ATP + L-Aspartate <=> ADP + 4-Phospho-L-aspartate (R00480, EC 2.7.2.4). Catalysed by aspartate kinase: NFI81_19575; bifunctional aspartokinase / homoserine dehydrogenase 1: thrA (NFI81_22855).
4-Phospho-L-aspartate <=> L-Aspartate 4-semialdehyde. L-Aspartate 4-semialdehyde + Orthophosphate + NADP+ <=> 4-Phospho-L-aspartate + NADPH + H+ (R02291, EC 1.2.1.11). Catalysed by aspartate-semialdehyde dehydrogenase: NFI81_19990.
L-Xylulose 5-phosphate <=> L-Ribulose 5-phosphate. L-Ribulose 5-phosphate <=> L-Xylulose 5-phosphate (R03244, EC 5.1.3.22). Catalysed by L-ribulose-5-phosphate 3-epimerase: NFI81_24155.
L-Ribulose 5-phosphate <=> D-Xylulose 5-phosphate (R05850, EC 5.1.3.4). Catalysed by L-ribulose-5-phosphate 4-epimerase: NFI81_09325.
3-Oxopropanoate <=> Acetyl-CoA. 3-Oxopropanoate + CoA + NAD+ <=> Acetyl-CoA + CO2 + NADH + H+ (R00705, EC 1.2.1.18, 1.2.1.27). Catalysed by malonate-semialdehyde dehydrogenase (acetylating) / methylmalonate-semialdehyde dehydrogenase: NFI81_10810.
3-Oxopropanoate <=> Acetyl-CoA. 3-Oxopropanoate + CoA + NADP+ <=> Acetyl-CoA + CO2 + NADPH + H+ (R00706, EC 1.2.1.18). Catalysed by malonate-semialdehyde dehydrogenase (acetylating) / methylmalonate-semialdehyde dehydrogenase: NFI81_10810.
D-Fructose 6-phosphate <=> D-Fructose 1,6-bisphosphate. ATP + D-Fructose 6-phosphate <=> ADP + D-Fructose 1,6-bisphosphate (R00756, EC 2.7.1.11). Catalysed by 6-phosphofructokinase 1: pfkA (NFI81_23025); 6-phosphofructokinase 2: NFI81_15490.
(S)-Malate <=> Pyruvate + CO2. (S)-Malate + NADP+ <=> Pyruvate + CO2 + NADPH + H+ (R00216, EC 1.1.1.40). Catalysed by malate dehydrogenase (oxaloacetate-decarboxylating)(NADP+): NFI81_01785.
Glycolate <=> Glyoxylate. Glycolate + NAD+ <=> Glyoxylate + NADH + H+ (R00717, EC 1.1.1.29). Catalysed by glycerate dehydrogenase: NFI81_17130.
Pyruvate <=> Phosphoenolpyruvate. ATP + Pyruvate <=> ADP + Phosphoenolpyruvate (R00200, EC 2.7.1.40). Catalysed by pyruvate kinase: pyk (NFI81_21700).
Pyruvate <=> Acetyl-CoA. Pyruvate + CoA + NAD+ <=> Acetyl-CoA + CO2 + NADH + H+ (R00209, EC 1.2.1.104). Catalysed by pyruvate dehydrogenase E1 component subunit alpha: pdhA (NFI81_19195); pyruvate dehydrogenase E1 component subunit beta: NFI81_20925; dihydrolipoyl dehydrogenase: lpdA (NFI81_18495); pyruvate dehydrogenase E2 component (dihydrolipoyllysine-residue acetyltransferase): NFI81_11105.
(S)-3-Hydroxybutanoyl-CoA <=> Acetoacetyl-CoA. (S)-3-Hydroxybutanoyl-CoA + NADP+ <=> Acetoacetyl-CoA + NADPH + H+ (R01976, EC 1.1.1.157). Catalysed by 3-hydroxybutyryl-CoA dehydrogenase: NFI81_11020.
L-Glutamate <=> L-Glutamine. 2 L-Glutamate + NADP+ <=> L-Glutamine + 2-Oxoglutarate + NADPH + H+ (R00114, EC 1.4.1.13). Catalysed by glutamate synthase (NADPH) large chain: gltB; glutamate synthase (NADPH) small chain: NFI81_10185.
L-Glutamate <=> 2-Oxoglutarate. L-Glutamate + NAD+ + H2O <=> 2-Oxoglutarate + Ammonia + NADH + H+ (R00243, EC 1.4.1.3). Catalysed by glutamate dehydrogenase (NAD(P)+): NFI81_21585.
2-Oxoglutarate <=> Succinyl-CoA. 2-Oxoglutarate + CoA + NAD+ <=> Succinyl-CoA + CO2 + NADH + H+ (R08549, EC 1.2.1.105). Catalysed by 2-oxoglutarate dehydrogenase E1 component: NFI81_25980; dihydrolipoyl dehydrogenase: lpdA; 2-oxoglutarate dehydrogenase E2 component (dihydrolipoamide succinyltransferase): NFI81_07025, odhB (NFI81_25985).
